Galactose metabolism in Lachnoclostridium nov ERR1022387
Subsystem of AGORA2 Lachnoclostridium nov ERR1022387, a genome-scale metabolic model of Lachnoclostridium nov ERR1022387, version 2.01. It holds 4 reactions and 8 genes.
Reactions are grouped by the subsystem they have in other AGORA2 strains.

reaction | equation | compartment | EC | gene rule | PMID
b-galactosidase | Water + Lactose → D-Galactose + D-glucose | cytoplasm | 3.2.1.23 | ERR1022387.contigs.RAST.CDS.302 or ERR1022387.contigs.RAST.CDS.303 or ERR1022387.contigs.RAST.CDS.1725 or ERR1022387.contigs.RAST.CDS.2795 or ERR1022387.contigs.RAST.CDS.2272 | -
Galactokinase | ATP + D-Galactose → ADP + D-galactopyranose 1-phosphate + proton | cytoplasm | 2.7.1.6 | ERR1022387.contigs.RAST.CDS.2590 | -
Galactose-1-Phosphate Uridylyltransferase | D-galactopyranose 1-phosphate + proton + UTP ⇌ Diphosphate + UDP-D-galactose(2-) | cytoplasm | 2.7.7.10, 2.7.7.64 | ERR1022387.contigs.RAST.CDS.2591 | -
UDPglucose 4-Epimerase | UDPglucose ⇌ UDP-D-galactose(2-) | cytoplasm | 5.1.3.2 | ERR1022387.contigs.RAST.CDS.686 | -

Genes: ERR1022387.contigs.RAST.CDS.2590, ERR1022387.contigs.RAST.CDS.2591, ERR1022387.contigs.RAST.CDS.302, ERR1022387.contigs.RAST.CDS.303, ERR1022387.contigs.RAST.CDS.1725, ERR1022387.contigs.RAST.CDS.2795, ERR1022387.contigs.RAST.CDS.2272, ERR1022387.contigs.RAST.CDS.686